One subsystem of KBase model GCF_001729525.1, a genome-scale metabolic model of Brevibacterium aurantiacum: 13 reactions and 10 genes.
The model file names no subsystems; reactions are grouped by the subsystem or pathway that their identifiers have in BiGG, VMH, KEGG or MetaCyc, so a group may be only a fragment of its pathway.

1. dimethyallyl diphosphate:NADP+ oxidoreductase, EC 1.17.1.2
   NADPH + H+ + 1-Hydroxy-2-methyl-2-butenyl 4-diphosphate => H2O + NADP + DMAPP  (cytosol)
   Genes: BLSMQ_RS07735

2. Isopentenyl-diphosphate delta3-delta2-isomerase, EC 5.3.3.2
   Isopentenyldiphosphate <=> DMAPP  (cytosol)
   Genes: BLSMQ_RS02205 and BLSMQ_RS15555

3. Dimethylallyl-diphosphate:isopentenyl-diphosphate, EC 2.5.1.1
   Isopentenyldiphosphate + DMAPP => PPi + H+ + Geranyldiphosphate  (cytosol)
   Genes: BLSMQ_RS05325 and BLSMQ_RS11880 and BLSMQ_RS15560

4. Geranyl-diphosphate:isopentenyl-diphosphate geranyltrans-transferase, EC 2.5.1.10
   Isopentenyldiphosphate + Geranyldiphosphate => PPi + H+ + Farnesyldiphosphate  (cytosol)
   Genes: BLSMQ_RS05325 and BLSMQ_RS11880 and BLSMQ_RS15560

5. trans,trans-Farnesyl-diphosphate:isopentenyl-diphosphate farnesyltranstransferase, EC 2.5.1.29
   Isopentenyldiphosphate + Farnesyldiphosphate => PPi + H+ + Geranylgeranyl diphosphate  (cytosol)
   Genes: BLSMQ_RS05325 or (BLSMQ_RS11880 and BLSMQ_RS15560)

6. Undecaprenyl diphosphate synthase, EC 2.5.1.31
   8 Isopentenyldiphosphate + Farnesyldiphosphate => 8 PPi + 8 H+ + Bactoprenyl diphosphate  (cytosol)

7. 1-Deoxy-D-xylulose-5-phosphate isomeroreductase, EC 1.1.1.267
   NADP + 2-C-methyl-D-erythritol4-phosphate <=> NADPH + H+ + 1-deoxy-D-xylulose5-phosphate  (cytosol)
   Genes: BLSMQ_RS12890

8. 1-hydroxy-2-methyl-2-(E)-butenyl 4-diphosphate reductase (dmpp), EC 1.17.1.2
   NADH + H+ + 1-Hydroxy-2-methyl-2-butenyl 4-diphosphate => H2O + NAD + DMAPP  (cytosol)
   Genes: BLSMQ_RS07735

9. isopentenyl-diphosphate:NAD+ oxidoreductase, EC 1.17.1.2
   NADH + H+ + 1-Hydroxy-2-methyl-2-butenyl 4-diphosphate => H2O + NAD + Isopentenyldiphosphate  (cytosol)
   Genes: BLSMQ_RS07735

10. CTP: 2-C-Methyl-D-erythritol 4-phosphate cytidylyltransferase, EC 2.7.7.60
   CTP + 2-C-methyl-D-erythritol4-phosphate <=> PPi + 4--cytidine5-diphospho-2-C-methyl-D-erythritol  (cytosol)
   Genes: BLSMQ_RS16440

11. ATP:4-(Cytidine 5'-diphospho)-2-C-methyl-D-erythritol 2-phosphotransferase, EC 2.7.1.148
   ATP + 4--cytidine5-diphospho-2-C-methyl-D-erythritol <=> ADP + H+ + 2-phospho-4--cytidine5-diphospho-2-C-methyl-D-erythritol  (cytosol)
   Genes: BLSMQ_RS14755

12. 2-Phospho-4-(cytidine 5'-diphospho)-2-C-methyl-D-erythritol CMP-lyase (cyclizing), EC 4.6.1.12
   2-phospho-4--cytidine5-diphospho-2-C-methyl-D-erythritol <=> CMP + 2-C-methyl-D-erythritol2-4-cyclodiphosphate  (cytosol)
   Genes: BLSMQ_RS16435

13. isopentenyl-diphosphate:NAD(P)+ oxidoreductase, EC 1.17.1.2
   NADPH + H+ + 1-Hydroxy-2-methyl-2-butenyl 4-diphosphate => H2O + NADP + Isopentenyldiphosphate  (cytosol)
   Genes: BLSMQ_RS07735

Genes: BLSMQ_RS07735, BLSMQ_RS05325, BLSMQ_RS11880, BLSMQ_RS15560, BLSMQ_RS12890, BLSMQ_RS02205, BLSMQ_RS15555, BLSMQ_RS16435, BLSMQ_RS14755, BLSMQ_RS16440

Subsystem: Terpenoid backbone biosynthesis